Pathway: Cationic antimicrobial peptide (CAMP) resistance - Gluconacetobacter diazotrophicus PA1 5 (JGI)
KEGG pathway gdj01503
Organism: Gluconacetobacter diazotrophicus PA1 5 (JGI) (Prokaryotes > Bacteria > Alphaproteobacteria > Gluconacetobacter)
Derived from the reference map by orthology, which does not show that the pathway is active here.
Class: Human Diseases > Drug resistance: antimicrobial

Cationic antimicrobial peptides (CAMPs) play an important role in host defense against microbial infection and are key components of the innate immune response. These are found among all classes of life ranging from prokaryotes to humans. In addition to the natural peptides, thousands of synthetic variants have been produced. CAMPs weaken the integrity of the bacterial inner and outer membranes and subsequently kill bacterial cells. On the other hand, bacteria have developed a number of mechanisms against CAMPs. These resistance mechanisms include decreased affinity to CAMPs by substitution of anionic cell surface constituents with cationic molecules; biosynthesis and crosslinking of cell envelope components; external trapping mechanisms that bind or neutralize the CAMPs by direct secretion of proteins, or the release of CAMPs binding molecules from the host cell surface; membrane efflux pumps; and production of peptidases.

Interactions and regulation (reference wiring, genes placed by orthology)
* Key: -> activation, -| inhibition, => induced expression, =| repressed expression, --- binding, -+- dissociation, ..> indirect effect, -/- lost interaction, ... state change.
* Gdia_1436 [acrA] group (Gdia_1436 [acrA], Gdia_1994 [acrA], Gdia_2717 [acrA], Gdia_2953 [acrA]) --- Gdia_1437 [acrB] group (Gdia_1437 [acrB], Gdia_1995 [acrB], Gdia_2716 [acrB], Gdia_2952 [acrB])
* the complex of Gdia_1436 [acrA] group + Gdia_1437 [acrB] group --- Gdia_0239 [tolC] group (Gdia_0239 [tolC], Gdia_1445 [tolC], Gdia_2597 [tolC], Gdia_3542 [tolC])
* Gdia_0361 [lpxA] -> KDO2-lipid A

Genes
* Gdia_0588: N-acetylmuramoyl-L-alanine amidase [K01448; EC 3.5.1.28]
* Gdia_1135: protease Do [K04771; EC 3.4.21.107]
* Gdia_2013: protease Do [K04771; EC 3.4.21.107]
* Gdia_2158: 2-alkenal reductase [K04771; EC 3.4.21.107]
* Gdia_1436: efflux transporter, RND family, MFP subunit [K03585]
* Gdia_1994: efflux transporter, RND family, MFP subunit [K03585]
* Gdia_2717: efflux transporter, RND family, MFP subunit [K03585]
* Gdia_2953: efflux transporter, RND family, MFP subunit [K03585]
* Gdia_1437: acriflavin resistance protein [K18138]
* Gdia_1995: transporter, hydrophobe/amphiphile efflux-1 (HAE1) family [K18138]
* Gdia_2716: acriflavin resistance protein [K18138]
* Gdia_2952: acriflavin resistance protein [K18138]
* Gdia_0239: outer membrane efflux protein [K12340]
* Gdia_1445: type I secretion outer membrane protein, TolC family [K12340]
* Gdia_2597: type I secretion outer membrane protein, TolC family [K12340]
* Gdia_3542: type I secretion outer membrane protein, TolC family [K12340]
* Gdia_0361: acyl-(acyl-carrier-protein)--UDP-N-acetylglucosamine O-acyltransferase [K00677; EC 2.3.1.129]
